One subsystem of AGORA2 Escherichia coli O104 H4 str 11 02318, a genome-scale metabolic model of Escherichia coli O104 H4 str 11 02318, version 2.01: 30 reactions and 42 genes.

1. homoserine O-succinyltransferase, EC 2.3.1.46
   L-homoserine + Succinyl-CoA → CoA + O-Succinyl-L-homoserine  (cytosol)
   Genes: 1240773.3.3594.peg

2. O-succinylhomoserine lyase reversible, EC 4.2.99.9
   L-cysteine + O-Succinyl-L-homoserine ⇌ L-cystathionine + H+ + Succinate  (cytosol)
   Genes: WP_001297633.1 or BAE66_RS17610

3. cystathionine b-lyase, EC 4.4.1.8
   L-cystathionine + H2O → L-homocysteine + Ammonium + Pyruvate  (cytosol)
   Genes: 1240773.3.2470_18.peg

4. Adenosylhomocysteinase, EC 3.3.1.1
   S-Adenosyl-L-homocysteine + H2O ⇌ Adenosine + L-homocysteine  (cytosol)
   Genes: WP_001007142.1

5. Cystathionine Beta-Synthase, EC 4.2.1.22
   L-homocysteine + L-serine → L-cystathionine + H2O  (cytosol)
   Genes: 1240773.3.1743_5.peg or 1240773.3.1750_7.peg

6. Methionine Synthase, EC 2.1.1.13
   5-Methyltetrahydrofolate + L-homocysteine → H+ + L-methionine + 5,6,7,8-Tetrahydrofolate  (cytosol)
   Genes: 1240773.3.3601.peg

7. Methionine Adenosyltransferase, EC 2.5.1.6
   ATP + H2O + L-methionine → S-Adenosyl-L-methionine + phosphate + Diphosphate  (cytosol)
   Genes: BAE66_RS11445 or BAE66_RS28260

8. Methyltransferase, EC 2.1.1.-
   5 Methyltetrahydropteroyltri L glutamate + S-Adenosyl-L-homocysteine + H+ ⇌ S-Adenosyl-L-methionine + Tetrahydropteroyltri L glutamate  (cytosol)
   Genes: BAE66_RS16995 or WP_000153961.1

9. S-adenosyl-L-methionine:(S)-coclaurine-N-methyltransferase
   S-Adenosyl-L-methionine + (S)-Coclaurine ⇌ S-Adenosyl-L-homocysteine + H+ + (S)-N-Methylcoclaurine  (cytosol)
   Genes: WP_001286556.1 or BAE66_RS02990

10. S-adenosylhomocysteine nucleosidase reversible, EC 3.2.2.9
   S-Adenosyl-L-homocysteine + H2O ⇌ Adenine + S-Ribosyl-L-homocysteine  (cytosol)
   Genes: BAE66_RS21220 and BAE66_RS21220

11. S-ribosylhomocysteine cleavage enzyme, EC 4.4.1.21
   S-Ribosyl-L-homocysteine → 4,5-dihydroxy-2,3-pentanedione + L-homocysteine  (cytosol)
   Genes: WP_001130210.1 or BAE66_RS10020

12. 5 methyltetrahydropteroyltriglutamate homocysteine S methyltransferase, EC 2.1.1.14
   5 Methyltetrahydropteroyltri L glutamate + L-homocysteine → L-methionine + Tetrahydropteroyltri L glutamate  (cytosol)
   Genes: 1240773.3.3408_18.peg

13. methionine g lyase, EC 4.4.1.11
   H2O + L-methionine → 2-Oxobutanoate + Methanethiol + Ammonium  (cytosol)
   Genes: BAE66_RS05955

14. O-succinylhomoserine lyase (elimination), reversible, EC 4.2.99.9
   H2O + O-Succinyl-L-homoserine ⇌ 2-Oxobutanoate + H+ + Ammonium + Succinate  (cytosol)
   Genes: WP_001297633.1 or BAE66_RS17610

15. L-methionine methanethiol-lyase
   L-methionine ⇌ 2-Aminobut-2-enoate + Methanethiol  (cytosol)
   Genes: BAE66_RS05955

16. L-methionine-S-oxide reductase, reversible, EC 1.8.4.13, 1.8.4.14
   L-Methionine Sulfoxide + Reduced thioredoxin ⇌ H2O + L-methionine + Oxidized thioredoxin  (cytosol)
   Genes: BAE66_RS19355

17. cysteine synthase (Thiosulfate), EC 2.5.1.47
   O-Acetyl-L-serine + Reduced thioredoxin + thiosulfate(2-) ⇌ Acetate + L-cysteine + H+ + Sulfite + Oxidized thioredoxin  (cytosol)
   Genes: BAE66_RS08760

18. Cysteine Desulfhydrase, EC 4.4.1.1
   L-cysteine + H2O → Hydrogen sulfide + Ammonium + Pyruvate  (cytosol)
   Genes: WP_001315867.1 or BAE66_RS12295

19. cysteine synthase, EC 2.5.1.47
   O-Acetyl-L-serine + Hydrogen sulfide → Acetate + L-cysteine + H+  (cytosol)
   Genes: 1240773.3.1743_5.peg or 1240773.3.1750_7.peg

20. Cysteine Transaminase, EC 2.6.1.1, 2.6.1.3
   2-Oxoglutarate + L-cysteine ⇌ L-glutamate + 3-mercaptopyruvate  (cytosol)
   Genes: WP_000612044.1

21. 2-keto-4-methylthiobutyrate transamination, EC 2.6.1.5, 2.6.1.57
   2-keto-4-methylthiobutyrate + L-glutamate → 2-Oxoglutarate + L-methionine  (cytosol)
   Genes: BAE66_RS23465

22. 3-Mercaptopyruvate:Cyanide Sulfurtransferase, EC 2.8.1.2
   3-mercaptopyruvate + Sulfite → Pyruvate + thiosulfate(2-)  (cytosol)
   Genes: BAE66_RS24700 or WP_000951213.1

23. 3-sulfolactate bisulfite-lyase
   3-Sulfolactate ⇌ H+ + Pyruvate + Sulfite  (cytosol)
   Genes: BAE66_RS03905 or WP_001237796.1

24. 3-Mercaptolactate:NAD+ Oxidoreductase, EC 1.1.1.27
   3-Mercaptolactate + NAD+ ⇌ H+ + 3-mercaptopyruvate + NADH  (cytosol)
   Genes: BAE66_RS15500

25. 3-Mercaptopyruvate Sulfurtransferase, EC 2.8.1.2
   hydrogen cyanide + 3-mercaptopyruvate → H+ + Pyruvate + thiocyanate  (cytosol)
   Genes: BAE66_RS24700 or WP_000951213.1

26. O-Acetyl-L-homoserine succinate-lyase (adding cysteine), EC 2.5.1.48
   O-Acetyl-L-homoserine + L-cysteine → Acetate + L-cystathionine + H+  (cytosol)
   Genes: 1240773.3.3525.peg

27. S-adenosyl-L-methionine:S-adenosyl-L-methionine 3-amino-3-carboxypropyltransferase
   3 S-Adenosyl-L-methionine ⇌ 3 5-Methylthioadenosine + 4 H+ + Nicotianamine  (cytosol)
   Genes: BAE66_RS08760

28. RE3009C
   Phosphoadenosine phosphosulfate + Reduced thioredoxin → 2 H+ + adenosine 3,5-bismonophosphate(4-) + Sulfite + Oxidized thioredoxin  (cytosol)
   Genes: (unknown gene and BAE66_RS10445) or (WP_000526492.1 or WP_000213043.1)

29. Serine acetyltransferase (EC 2.3.1.30)
   Acetyl-CoA + L-serine → O-Acetyl-L-serine + CoA  (cytosol)
   Genes: 1240773.3.3121_1.peg or 1240773.3.4461_4.peg or 1240773.3.890_1.peg

30. L-Serine Ammonia-Lyase Ec:4.3.1.17
   L-serine → Ammonium + Pyruvate  (cytosol)
   Genes: WP_000624298.1 or WP_000622115.1 or ((BAE66_RS05045 or BAE66_RS12820 or BAE66_RS10625) and (BAE66_RS05045 or BAE66_RS12820 or BAE66_RS10625))

Genes: BAE66_RS16995, WP_000153961.1, WP_001007142.1, BAE66_RS21220, WP_001286556.1, BAE66_RS02990, BAE66_RS08760, WP_001315867.1, BAE66_RS12295, 1240773.3.1743_5.peg, 1240773.3.1750_7.peg, WP_000612044.1, 1240773.3.2470_18.peg, BAE66_RS24700, WP_000951213.1, 1240773.3.3594.peg, BAE66_RS15500, BAE66_RS11445, BAE66_RS28260, 1240773.3.3525.peg, BAE66_RS05955, 1240773.3.3601.peg, BAE66_RS19355, 1240773.3.3408_18.peg, BAE66_RS10445, WP_000526492.1, WP_000213043.1, WP_001130210.1, BAE66_RS10020, 1240773.3.3121_1.peg, 1240773.3.4461_4.peg, 1240773.3.890_1.peg, WP_001297633.1, BAE66_RS17610, BAE66_RS03905, WP_001237796.1, BAE66_RS23465, WP_000624298.1, WP_000622115.1, BAE66_RS05045, BAE66_RS12820, BAE66_RS10625

Subsystem: Methionine and cysteine metabolism